One subsystem of AGORA2 Vibrio mimicus VM223, a genome-scale metabolic model of Vibrio mimicus VM223, version 2.01: 25 reactions and 22 genes.

1. S-Adenosyl-L-methionine:zymosterol C-methyltransferase
   S-Adenosyl-L-methionine + zymosterol ⇌ S-Adenosyl-L-homocysteine + Fecosterol + proton  (cytosol)
   Genes: WP_000816218.1 or VMA_RS02625

2. S-Adenosyl-L-methionine: Cycloartenol Methyltransferase
   S-Adenosyl-L-methionine + Cycloartenol ⇌ 24-Methylenecycloartanol + S-Adenosyl-L-homocysteine + proton  (cytosol)
   Genes: VMA_RS02625 or WP_000816218.1

3. S-Adenosyl-L-methionine:cytochrome-c-L-lysine N6-methyltransferase
   Protein N6,N6-dimethyl-L-lysine + S-Adenosyl-L-methionine ⇌ Protein N6,N6,N6-trimethyl-L-lysine + S-Adenosyl-L-homocysteine  (cytosol)
   Genes: VMA_RS12745

4. S-Adenosyl-L-methionine:calmodulin-L-lysine N6-methyltransferase
   S-Adenosyl-L-methionine + Calmodulin L-lysine ⇌ S-Adenosyl-L-homocysteine + Calmodulin N6-methyl-L-lysine + proton  (cytosol)
   Genes: VMA_RS12745

5. S-adenosyl-L-methionine:16-methoxy-2,3-dihydro-3-hydroxytabersonine N-methyltransferase
   16-Methoxy-2,3-dihydro-3-hydroxytabersonine + S-Adenosyl-L-methionine ⇌ S-Adenosyl-L-homocysteine + Deacetoxyvindoline + proton  (cytosol)
   Genes: WP_000724413.1 or VMA_RS03035

6. S-Adenosyl-L-methionine:5,7,4-trihydroxyflavone 4-O-methyltransferase
   S-Adenosyl-L-methionine + Apigenin ⇌ Acacetin + S-Adenosyl-L-homocysteine + proton  (cytosol)
   Genes: WP_000935158.1

7. UDP-glucose:1,2-diacyl-3-O-(alpha-D-glucopyranosyl)-sn-glycerol (1->2) glucosyltransferase
   1,2-Diacyl-3-O-(alpha-D-glucopyranosyl)-sn-glycerol + UDPglucose ⇌ 1,2-Diacyl-3-O-(alpha-D-glucopyranosyl(1->2)-O-alpha-D- glucopyranosyl)sn-glycerol + proton + UDP  (cytosol)
   Genes: WP_005517405.1

8. hydroxycinnamoyl-CoA:anthocyanidin 3,5-diglucoside 5-O-glucoside-6-O-hydroxycinnamoyltransferase
   Caffeoyl-CoA + Pelargonidin 3,5-di-beta-D-glucoside ⇌ Coenzyme A + proton + Pelargonidin 3-glucoside 5-caffeoylglucoside  (cytosol)
   Genes: VMA_RS20195

9. hydroxycinnamoyl-CoA:anthocyanidin 3,5-diglucoside 5-O-glucoside-6-O-hydroxycinnamoyltransferase
   Caffeoyl-CoA + Delphinidin 3,5-diglucoside ⇌ Coenzyme A + Delphinidin 3-glucoside 5-caffoyl-glucoside + proton  (cytosol)
   Genes: VMA_RS20195

10. hydroxycinnamoyl-CoA:anthocyanidin 3,5-diglucoside 5-O-glucoside-6-O-hydroxycinnamoyltransferase
   4-coumaroyl-CoA(4-) + Pelargonidin 3,5-di-beta-D-glucoside ⇌ Pelargonidin 3-O-beta-D-glucoside 5-O-(6-coumaroyl-beta-D-glucoside) + Coenzyme A  (cytosol)
   Genes: VMA_RS20195

11. hydroxycinnamoyl-CoA:anthocyanidin 3,5-diglucoside 5-O-glucoside-6-O-hydroxycinnamoyltransferase
   4-coumaroyl-CoA(4-) + Delphinidin 3,5-diglucoside ⇌ Delphinidin 3-O-beta-D-glucoside 5-O-(6-coumaroyl-beta-D-glucoside) + Coenzyme A  (cytosol)
   Genes: VMA_RS20195

12. hydroxycinnamoyl-CoA:anthocyanidin 3,5-diglucoside 5-O-glucoside-6-O-hydroxycinnamoyltransferase
   Caffeoyl-CoA + Cyanin ⇌ Cyanidin 3-glucoside 5-caffeoylglucoside + Coenzyme A + proton  (cytosol)
   Genes: VMA_RS20195

13. hydroxycinnamoyl-CoA:anthocyanidin 3,5-diglucoside 5-O-glucoside-6-O-hydroxycinnamoyltransferase
   4-coumaroyl-CoA(4-) + Cyanin ⇌ Cyanidin 3-O-beta-D-glucoside 5-O-(6-coumaroyl-beta-D-glucoside) + Coenzyme A  (cytosol)
   Genes: VMA_RS20195

14. Kievitone-hydrate hydro-lyase
   Kievitone hydrate ⇌ Water + Kievitone  (cytosol)
   Genes: VMA_RS02990

15. Malonyl-CoA:anthranilate N-malonyltransferase
   anthranilate + Malonyl-CoA ⇌ Coenzyme A + N-Malonylanthranilate  (cytosol)
   Genes: dapD or VMA_RS18045

16. (R)-mandelate:NAD+ 2-oxidoreductase
   Nicotinamide adenine dinucleotide + (R)-Mandelate ⇌ Benzoylformate + proton + Nicotinamide adenine dinucleotide - reduced  (cytosol)
   Genes: VMA_RS16500 or asd or VMA_RS16960 or DYA86_RS06820

17. Phaseollidin-hydrate hydro-lyase
   Phaseollidin hydrate ⇌ Water + Phaseollidin  (cytosol)
   Genes: WP_000101404.1

18. quercetin:oxygen 2,3-oxidoreductase (decyclizing)
   O2 + Quercetin ⇌ 2-Protocatechoylphloroglucinolcarboxylate + carbon monoxide  (cytosol)
   Genes: WP_000588628.1

19. (R)-(+)-Citronellal:NAD+ Oxidoreductase
   Water + Nicotinamide adenine dinucleotide + (R)-(+)-Citronellal ⇌ Citronellate + 2 proton + Nicotinamide adenine dinucleotide - reduced  (cytosol)
   Genes: DYA86_RS06820 or VMA_RS16500 or asd or VMA_RS16960

20. (S)-(-)-Citronellal:NAD+ Oxidoreductase
   Water + Nicotinamide adenine dinucleotide + (S)-3,7-Dimethyloct-6-enal ⇌ Citronellate + 2 proton + Nicotinamide adenine dinucleotide - reduced  (cytosol)
   Genes: DYA86_RS06820 or asd or VMA_RS16960 or VMA_RS16500

21. thiomorpholine-3-carboxylate:NADP+ 5,6-oxidoreductase
   Nicotinamide adenine dinucleotide phosphate + Thiomorpholine 3-carboxylate ⇌ 3,4-Dehydrothiomorpholine-3-carboxylate + proton + Nicotinamide adenine dinucleotide phosphate - reduced  (cytosol)
   Genes: WP_000690959.1

22. thiomorpholine-3-carboxylate:NAD+ 5,6-oxidoreductase
   Nicotinamide adenine dinucleotide + Thiomorpholine 3-carboxylate ⇌ 3,4-Dehydrothiomorpholine-3-carboxylate + proton + Nicotinamide adenine dinucleotide - reduced  (cytosol)
   Genes: WP_000690959.1

23. UDPglucose:gibberellin 2-O-beta-D-glucosyltransferase
   Gibberellin 3 + UDPglucose ⇌ Gibberellin 2-O-beta-D-glucoside + proton + UDP  (cytosol)
   Genes: WP_000705029.1 or VMA_RS07670

24. violaxanthin-neoxanthin isomerase (epoxide-opening)
   Violaxanthin ⇌ Neoxanthin  (cytosol)
   Genes: WP_000162566.1 or WP_000162568.1

25. violaxanthin-neoxanthin isomerase (epoxide-opening)
   9-cis-Neoxanthin ⇌ 9-cis-Violaxanthin  (cytosol)
   Genes: WP_000162566.1 or WP_000162568.1

Genes: WP_000816218.1, VMA_RS02625, VMA_RS12745, WP_005517405.1, VMA_RS20195, VMA_RS02990, dapD, VMA_RS18045, WP_000724413.1, VMA_RS03035, VMA_RS16500, asd, VMA_RS16960, DYA86_RS06820, WP_000101404.1, WP_000588628.1, WP_000935158.1, WP_000690959.1, WP_000705029.1, VMA_RS07670, WP_000162566.1, WP_000162568.1

Subsystem: Flavonoid, isoflavonoid, and polyphenol metabolism